Methionine Metabolism in Enterococcus casseliflavus EC20
Subsystem of EMBL GEMs Enterococcus casseliflavus EC20, a genome-scale metabolic model of Enterococcus casseliflavus EC20. It holds 22 reactions and 9 genes.
The model file names no subsystems; reactions are grouped by the subsystem or pathway that their identifiers have in BiGG, VMH, KEGG or MetaCyc, so a group may be only a fragment of its pathway.

reaction | equation | compartment | EC | gene rule | PMID
HSERTA: Homoserine O trans acetylase | Acetyl-CoA + L-Homoserine <-> CoA + O Acetyl L homoserine | cytosol | 2.3.1.31 | WP_015509879.1 | -
AHSERL2: O acetylhomoserine  thiol  lyase | Hydrogen sulfide + O Acetyl L homoserine -> Acetate + H+ + L-Homocysteine | cytosol | 2.5.1.49 | WP_015509599.1 or WP_015509879.1 | -
AHCi: Adenosylhomocysteinase | S-Adenosyl-L-homocysteine + H2O <-> Adenosine + L-Homocysteine | cytosol | 3.3.1.1 | - | -
METS_1: METS | 5-Methyltetrahydrofolate + L-Homocysteine -> L-Methionine + 5,6,7,8-Tetrahydrofolate | cytosol | 2.1.1.13 | - | -
METAT: Methionine adenosyltransferase | ATP + H2O + L-Methionine -> S-Adenosyl-L-methionine + Phosphate + Diphosphate | cytosol | 2.5.1.6 | metK [WP_005233362_1] | -
CYTOM: Cytosine 5 methyltransferase | S-Adenosyl-L-methionine + Cytosine <-> S-Adenosyl-L-homocysteine + H+ + 5-Methylcytosine | cytosol | 2.1.1.37 | - | -
AHCYSNS: S-adenosylhomocysteine nucleosidase | S-Adenosyl-L-homocysteine + H2O -> Adenine + S-Ribosyl-L-homocysteine | cytosol | 3.2.2.9 | P0G38_RS01945 [WP_005227823_1] | -
RHCCE: S-ribosylhomocysteine cleavage enzyme | S-Ribosyl-L-homocysteine -> 4,5-dihydroxy-2,3-pentanedione + L-Homocysteine | cytosol | 4.4.1.21 | P0G38_RS09810 [WP_008382180_1] | -
DHPTDCs2: 4,5-dihydroxy-2,3-pentanedione cyclization (spontaneous) | 4,5-dihydroxy-2,3-pentanedione -> (2R,4S)-2-methyl-2,4-dihydroxydihydrofuran-3-one | cytosol | - | none (spontaneous) | -
MTHTHFSs: (2R,4S)-2-methyl-2,3,3,4-tetrahydroxytetrahydrofuran synthesis (spontaneous) | H2O + (2R,4S)-2-methyl-2,4-dihydroxydihydrofuran-3-one -> (2R,4S)-2-methyl-2,3,3,4-tetrahydroxytetrahydrofuran | cytosol | - | none (spontaneous) | -
METGL: Methionine g lyase | H2O + L-Methionine -> 2-Oxobutanoate + Ammonium + Methanethiol | cytosol | 4.4.1.11 | - | -
METOX1s: Methionine oxidation (spontaneous) | Hydrogen peroxide + L-Methionine -> H2O + L-Methionine Sulfoxide | cytosol | - | none (spontaneous) | -
METSOXR1: L-methionine-S-oxide reductase | L-Methionine Sulfoxide + Reduced thioredoxin -> H2O + L-Methionine + Oxidized thioredoxin | cytosol | 1.8.4.14 | msrB [WP_008376288_1] | -
METOX2s: Methionine oxidation 2 (spontaneous) | Hydrogen peroxide + L-Methionine -> H2O + L-methionine-R-sulfoxide | cytosol | - | none (spontaneous) | -
METSOXR2: L-methionine-R-sulfoxide reductase | L-methionine-R-sulfoxide + Reduced thioredoxin -> H2O + L-Methionine + Oxidized thioredoxin | cytosol | 1.8.4.14 | msrB [WP_008376288_1] | -
METB1: Metb1 | L-Cysteine + O Acetyl L homoserine -> Acetate + L-Cystathionine + H+ | cytosol | 2.5.1.48 | WP_015509599.1 | -
CYSTL: Cystathionine b-lyase | L-Cystathionine + H2O -> L-Homocysteine + Ammonium + Pyruvate | cytosol | 4.4.1.8 | WP_015509327.1 or WP_015509879.1 | -
HSST: Homoserine O-succinyltransferase | L-Homoserine + Succinyl-CoA -> CoA + O-Succinyl-L-homoserine | cytosol | 2.3.1.46 | WP_015509326.1 | -
SHSL1: O-succinylhomoserine lyase (L-cysteine) | L-Cysteine + O-Succinyl-L-homoserine -> L-Cystathionine + H+ + Succinate | cytosol | 2.5.1.48 | WP_015509599.1 or WP_015509879.1 | -
SHSL2: O succinylhomoserine lyase  H2S | Hydrogen sulfide + O-Succinyl-L-homoserine -> L-Homocysteine + Succinate | cytosol | 2.5.1.-, 2.5.1.48 | WP_015509328.1 | -
SHSL2r: O-succinylhomoserine lyase (H2S) | Hydrogen sulfide + O-Succinyl-L-homoserine -> H+ + L-Homocysteine + Succinate | cytosol | 2.5.1.48 | WP_015509599.1 or WP_015509879.1 | -
SHSL4r: O succinylhomoserine lyase  elimination   reversible | H2O + O-Succinyl-L-homoserine -> 2-Oxobutanoate + H+ + Ammonium + Succinate | cytosol | 4.2.99.9 | WP_015509328.1 or WP_015509599.1 | -

Genes: P0G38_RS01945, WP_015509599.1, WP_015509879.1, WP_015509327.1, WP_015509326.1, metK, msrB, P0G38_RS09810, WP_015509328.1